One subsystem of 1121114.32.PATRIC.KEGGprot.bhi (csbl/cdifficile_diet_interactions), a genome-scale metabolic model of an organism or community that the file does not name: 14 reactions and 10 genes.
The model file names no subsystems; reactions are grouped by the subsystem or pathway that their identifiers have in BiGG, VMH, KEGG or MetaCyc, so a group may be only a fragment of its pathway.
The model names genes by KEGG entries, such as rum:CK1_06990. These are probably homologs, not this organism's own genes.

reaction | equation | compartment | EC | gene rule | PMID
5-Formyltetrahydrofolate Cyclo-Ligase | 5-Formyltetrahydrofolate + ATP -> 5-10-Methenyltetrahydrofolate + ADP + Phosphate | cytosol | 6.3.3.2 | rum:CK1_06990 | -
5-Formiminotetrahydrofolate ammonia-lyase (cyclizing) | 5-Formiminotetrahydrofolate + 2 H+ <-> NH3 + 5-10-Methenyltetrahydrofolate | cytosol | 4.3.1.4 | ttr:Tter_0694 | -
Methenyltetrahydrofolate Cyclohydrolase | H+ + 10-Formyltetrahydrofolate <-> H2O + 5-10-Methenyltetrahydrofolate | cytosol | 3.5.4.9 | bpro:PMF13cell1_04275 | -
Methylenetetrahydrofolate Dehydrogenase (Nadp+) | NADPH + 5-10-Methenyltetrahydrofolate <-> NADP + 5-10-Methylenetetrahydrofolate | cytosol | 1.5.1.5 | bpro:PMF13cell1_04275 | -
5-Methyltetrahydrofolate:Nad+ Oxidoreductase | NADH + H+ + 5-10-Methylenetetrahydrofolate <-> NAD + 5-Methyltetrahydrofolate | cytosol | 1.5.1.20 | gpa:GPA_07170 or bbar:RHAL1_02630 or bpro:PMF13cell1_04287 | -
5,10-methylenetetrahydrofolate reductase (FADH)-(NADP) | NADPH + H+ + 5-10-Methylenetetrahydrofolate <-> NADP + 5-Methyltetrahydrofolate | cytosol | 1.5.1.20 | gpa:GPA_07170 or bbar:RHAL1_02630 or bpro:PMF13cell1_04287 | -
5-Formyltetrahydrofolate:L-glutamate N-formiminotransferase | L-Glutamate + 5-Formyltetrahydrofolate -> Tetrahydrofolate + N-Formyl-L-glutamate + H+ | cytosol | 2.1.2.5 | ttr:Tter_0694 or bpro:PMF13cell1_03209 | -
Formate--Tetrahydrofolate Ligase | ATP + Formate + Tetrahydrofolate <-> 10-Formyltetrahydrofolate + ADP + Phosphate | cytosol | 6.3.4.3 | bpro:PMF13cell1_00811 or asac:ATHSA_0965 | -
5,6,7,8-Tetrahydrofolate:Nadp+ Oxidoreductase | Folate + 2 NADPH + 2 H+ <-> 2 NADP + Tetrahydrofolate | cytosol | 1.5.1.3 | bpro:PMF13cell1_02136 | -
5,6,7,8-tetrahydrofolate:NADP+ oxidoreductase | NADP + Tetrahydrofolate <-> NADPH + H+ + Dihydrofolate | cytosol | 1.5.1.3 | bpro:PMF13cell1_02136 | -
Dihydrofolate:NAD+ oxidoreductase | NAD + Dihydrofolate <-> NADH + H+ + Folate | cytosol | 1.5.1.3 | bpro:PMF13cell1_02136 | -
5,6,7,8-Tetrahydrofolate:NAD+ oxidoreductase | 2 NAD + Tetrahydrofolate <-> 2 NADH + 2 H+ + Folate | cytosol | 1.5.1.3 | bpro:PMF13cell1_02136 | -
Dihydrofolate:NADP+ oxidoreductase | NADP + Dihydrofolate <-> NADPH + H+ + Folate | cytosol | 1.5.1.3 | bpro:PMF13cell1_02136 | -
5,6,7,8-Tetrahydrofolate:NAD+ oxidoreductase | NADH + H+ + Dihydrofolate <-> NAD + Tetrahydrofolate | cytosol | 1.5.1.3 | bpro:PMF13cell1_02136 | -

Subsystem: One carbon pool by folate